4359 (SBRG/Pseudomonas_putida_GEMs): Valine, leucine and isoleucine degradation
Organism: an organism or community that the file does not name
10 reactions and 7 genes.
The model file names no subsystems; reactions are grouped by the subsystem or pathway that their identifiers have in BiGG, VMH, KEGG or MetaCyc, so a group may be only a fragment of its pathway.

1. 3 hydroxyacyl CoA dehydratase 3 hydroxyisobutyryl CoA mitochondria, EC 4.2.1.17
   2-Methylprop-2-enoyl-CoA + H2O -> (S)-3-Hydroxyisobutyryl-CoA  (cytosol)

2. 2 oxoisovalerate dehydrogenase acylating 4 methyl 2 oxopentaoate, EC 1.2.1.25
   4-Methyl-2-oxopentanoate + CoA + NAD+ <-> CO2 + Isovaleryl-CoA + NADH  (cytosol)
   Genes: PP_4401 and PP_4402 and PP_4403 and PP_4404

3. 2 oxoisovalerate dehydrogenase acylating 3 methyl 2 oxobutanoate, EC 1.2.1.25
   3-Methyl-2-oxobutanoate + CoA + NAD+ -> CO2 + Isobutyryl-CoA + NADH  (cytosol)
   Genes: PP_4401 and PP_4402 and PP_4403 and PP_4404

4. 2 oxoisovalerate dehydrogenase acylating 3 methyl 2 oxopentanoate, EC 1.2.1.25
   (S)-3-Methyl-2-oxopentanoate + CoA + NAD+ -> 2-Methylbutanoyl-CoA + CO2 + NADH  (cytosol)
   Genes: PP_4401 and PP_4402 and PP_4403 and PP_4404

5. acyl CoA dehydrogenase 2 Methyl butanoyl CoA, EC 1.3.99.2
   2-Methylbutanoyl-CoA + FAD -> Trans-2-Methylbut-2-enoyl-CoA + FADH2  (cytosol)

6. 2 Methylprop 2 enoyl CoA 2 Methylbut 2 enoyl CoA, EC 4.2.1.17
   Trans-2-Methylbut-2-enoyl-CoA + H2O -> (S)-3-Hydroxy-2-methylbutyryl-CoA  (cytosol)

7. 3 hydroxyacyl CoA dehydrogenase 2 Methylacetoacetyl CoA, EC 1.1.1.35
   (S)-3-Hydroxy-2-methylbutyryl-CoA + NAD+ <-> 2-Methyl-3-acetoacetyl-CoA + H+ + NADH  (cytosol)

8. 2 Methylacetyl CoA thiolase, EC 2.3.1.16
   2-Methyl-3-acetoacetyl-CoA + CoA -> Acetyl-CoA + Propanoyl-CoA  (cytosol)

9. methylcrotonoyl CoA carboxylase, EC 6.4.1.4
   3-Methylbut-2-enoyl-CoA + ATP + Bicarbonate -> 3-Methylglutaconyl-CoA + ADP + H+ + Phosphate  (cytosol)
   Genes: mccB [PP_4065] and mccA [PP_4067]

10. methylglutaconyl CoA hydratase, EC 4.2.1.18
   3-Methylglutaconyl-CoA + H2O -> Hydroxymethylglutaryl CoA  (cytosol)
   Genes: PP_4066